# De Novo Triacylglycerol Biosynthesis TG(10:0/a-15:0/12:0) (SMP0031951, PW032850)

Organism: Homo sapiens
Category: Metabolic

## Reactions
1. NADH + Dihydroxyacetone phosphate + Hydrogen Ion => NAD + Glycerol 3-phosphate; enzyme: Glycerol-3-phosphate dehydrogenase [NAD(+)], cytoplasmic (GPD1)
2. Decanoyl-CoA + Glycerol 3-phosphate => Coenzyme A + LPA(10:0/0:0); enzyme: Glycerol-3-phosphate acyltransferase 1, mitochondrial (GPAM)
3. Anteisopentadecanoyl-CoA + LPA(10:0/0:0) => Coenzyme A + PA(10:0/a-15:0); enzyme: 1-acyl-sn-glycerol-3-phosphate acyltransferase alpha (AGPAT1)
4. Water + PA(10:0/a-15:0) => DG(10:0/a-15:0/0:0) + Phosphate; enzyme: Phosphatidate phosphatase LPIN1 (LPIN1)
5. DG(10:0/a-15:0/0:0) + Lauroyl-CoA => Coenzyme A + TG(10:0/a-15:0/12:0); enzyme: Diacylglycerol O-acyltransferase 1 (DGAT1)

## Linked pathways
Glycolysis via Dihydroxyacetone phosphate

## Proteins
Glycerol-3-phosphate acyltransferase 1, mitochondrial (GPAM, Q9HCL2); Glycerol-3-phosphate dehydrogenase [NAD(+)], cytoplasmic (GPD1, P21695); 1-acyl-sn-glycerol-3-phosphate acyltransferase alpha (AGPAT1, Q99943); Diacylglycerol O-acyltransferase 1 (DGAT1, O75907); Phosphatidate phosphatase LPIN1 (LPIN1, Q14693)

## Metabolites
Anteisopentadecanoyl-CoA; Coenzyme A; DG(10:0/a-15:0/0:0); Decanoyl-CoA; Dihydroxyacetone phosphate; Glycerol 3-phosphate; Hydrogen Ion; LPA(10:0/0:0); Lauroyl-CoA; NAD; NADH; PA(10:0/a-15:0); Phosphate; TG(10:0/a-15:0/12:0); Water

## Summary
A triglyceride (TG, triacylglycerol, TAG, or triacylglyceride) is an ester derived from glycerol and three fatty acids. Triglycerides are the main constituents of body fat in humans and other animals, as well as vegetable fat. They are also present in the blood to enable the bidirectional transference of adipose fat and blood glucose from the liver, and are a major component of human skin oils. (Wikipedia) De novo biosynthesis of triglycerides is also known as the phosphatidic acid pathway, and it is mainly associated with the liver and adipose tissue. All membrane-localized enzymes are coloured dark green in the image. First, dihydroxyacetone phosphate (or glycerone phosphate) from glycolysis is used by the cytosolic enzyme glycerol-3-phosphate dehydrogenase [NAD(+)] to synthesize sn-glycerol 3-phosphate. Second, the mitochondrial outer membrane enzyme glycerol-3-phosphate acyltransferase esterifies an acyl-group to the sn-1 position of sn-glycerol 3-phosphate to form 1-acyl-sn-glycerol 3-phosphate (lysophosphatidic acid or LPA). The next three steps are localized to the endoplasmic reticulum membrane. The enzyme 1-acyl-sn-glycerol-3-phosphate acyltransferase converts LPA into phosphatidic acid (1,2-diacyl-sn-glycerol 3-phosphate) by esterifying an acyl-group to the sn-2 position of the glycerol backbone. Next, magnesium-dependent phosphatidate phosphatase catalyzes the conversion of phosphatidic acid into diacylglycerol. Last, the enzyme diacylglycerol O-acyltransferase synthesizes triacylglycerol from diacylglycerol and a fatty acyl-CoA.

## References
PMID 18238778, PMID 21873652, PMID 16214399, PMID 8944226, PMID 24549054, PMID 7772607, PMID 14702039, PMID 17974005